Metabolic pathways - Callorhinchus milii (elephant shark) (part 5 of 12)
KEGG pathway cmk01100
Organism: Callorhinchus milii (elephant shark) (Eukaryotes > Animals > other Vertebrates > Cartilaginous fishes)
Derived from the reference map by orthology, which does not show that the pathway is active here.

Citrate cycle (TCA cycle, Krebs cycle) (module M00009, partly present)
7) Succinyl-CoA <=> Succinate. GTP + Succinate + CoA <=> GDP + Orthophosphate + Succinyl-CoA (R00432, EC 6.2.1.4). Catalysed by succinyl-CoA synthetase alpha subunit: suclg1 (103181504); succinyl-CoA synthetase beta subunit: 103177541, 103177882, suclg2 (103179782). Alternatively: ITP + Succinate + CoA <=> IDP + Orthophosphate + Succinyl-CoA (R00727, EC 6.2.1.4). Catalysed by succinyl-CoA synthetase alpha subunit: suclg1; succinyl-CoA synthetase beta subunit: 103177541, 103177882, suclg2.
8) Succinate <=> Fumarate. Quinone + Succinate <=> Hydroquinone + Fumarate (R02164, EC 1.3.5.1). Catalysed by succinate dehydrogenase (ubiquinone) flavoprotein subunit: sdha (103181549); succinate dehydrogenase (ubiquinone) iron-sulfur subunit: sdhb (103187447); succinate dehydrogenase (ubiquinone) membrane anchor subunit: sdhdb (103191157).
9) Fumarate <=> (S)-Malate. (S)-Malate <=> Fumarate + H2O (R01082, EC 4.2.1.2). Catalysed by fumarate hydratase, class II: fh (103178924).
10) (S)-Malate <=> Oxaloacetate. (S)-Malate + NAD+ <=> Oxaloacetate + NADH + H+ (R00342, EC 1.1.1.37). Catalysed by malate dehydrogenase: 103172058, mdh1ab (103177941); malate dehydrogenase: mdh2 (103186901).

De novo purine biosynthesis, PRPP + glutamine => IMP (module M00048, partly present)
1) 5-Phospho-alpha-D-ribose 1-diphosphate + L-Glutamine <=> 5-Phosphoribosylamine. 5-Phosphoribosylamine + Diphosphate + L-Glutamate <=> L-Glutamine + 5-Phospho-alpha-D-ribose 1-diphosphate + H2O (R01072, EC 2.4.2.14). Catalysed by amidophosphoribosyltransferase: ppat (103178179).
2) 5-Phosphoribosylamine <=> 5'-Phosphoribosylglycinamide. ATP + 5-Phosphoribosylamine + Glycine <=> ADP + Orthophosphate + 5'-Phosphoribosylglycinamide (R04144, EC 6.3.4.13). Catalysed by phosphoribosylamine--glycine ligase / phosphoribosylglycinamide formyltransferase / phosphoribosylformylglycinamidine cyclo-ligase: gart (103186759).
3) 5'-Phosphoribosylglycinamide <=> 5'-Phosphoribosyl-N-formylglycinamide. 10-Formyltetrahydrofolate + 5'-Phosphoribosylglycinamide <=> Tetrahydrofolate + 5'-Phosphoribosyl-N-formylglycinamide (R04325, EC 2.1.2.2). Catalysed by phosphoribosylamine--glycine ligase / phosphoribosylglycinamide formyltransferase / phosphoribosylformylglycinamidine cyclo-ligase: gart.
4) 5'-Phosphoribosyl-N-formylglycinamide <=> 2-(Formamido)-N1-(5'-phosphoribosyl)acetamidine. ATP + 5'-Phosphoribosyl-N-formylglycinamide + L-Glutamine + H2O <=> ADP + Orthophosphate + 2-(Formamido)-N1-(5'-phosphoribosyl)acetamidine + L-Glutamate (R04463, EC 6.3.5.3). Catalysed by phosphoribosylformylglycinamidine synthase: pfas (103179643).
5) 2-(Formamido)-N1-(5'-phosphoribosyl)acetamidine <=> Aminoimidazole ribotide. ATP + 2-(Formamido)-N1-(5'-phosphoribosyl)acetamidine <=> ADP + Orthophosphate + Aminoimidazole ribotide (R04208, EC 6.3.3.1). Catalysed by phosphoribosylamine--glycine ligase / phosphoribosylglycinamide formyltransferase / phosphoribosylformylglycinamidine cyclo-ligase: gart.
6) Aminoimidazole ribotide <=> 5-Carboxyamino-1-(5-phospho-D-ribosyl)imidazole. Reaction R07404. No gene is listed for this step.
7) 5-Carboxyamino-1-(5-phospho-D-ribosyl)imidazole <=> 1-(5-Phospho-D-ribosyl)-5-amino-4-imidazolecarboxylate. Reaction R07405. No gene is listed for this step.
* Alternative to steps 6-7: Aminoimidazole ribotide <=> 1-(5-Phospho-D-ribosyl)-5-amino-4-imidazolecarboxylate. 1-(5-Phospho-D-ribosyl)-5-amino-4-imidazolecarboxylate <=> Aminoimidazole ribotide + CO2 (R04209, EC 4.1.1.21). Catalysed by phosphoribosylaminoimidazole carboxylase / phosphoribosylaminoimidazole-succinocarboxamide synthase: paics (103178180).
8) 1-(5-Phospho-D-ribosyl)-5-amino-4-imidazolecarboxylate <=> 1-(5'-Phosphoribosyl)-5-amino-4-(N-succinocarboxamide)-imidazole. ATP + 1-(5-Phospho-D-ribosyl)-5-amino-4-imidazolecarboxylate + L-Aspartate <=> ADP + Orthophosphate + 1-(5'-Phosphoribosyl)-5-amino-4-(N-succinocarboxamide)-imidazole (R04591, EC 6.3.2.6). Catalysed by phosphoribosylaminoimidazole carboxylase / phosphoribosylaminoimidazole-succinocarboxamide synthase: paics.
9) 1-(5'-Phosphoribosyl)-5-amino-4-(N-succinocarboxamide)-imidazole <=> 1-(5'-Phosphoribosyl)-5-amino-4-imidazolecarboxamide. Reaction R04559. No gene is listed for this step.
10) 1-(5'-Phosphoribosyl)-5-amino-4-imidazolecarboxamide <=> 1-(5'-Phosphoribosyl)-5-formamido-4-imidazolecarboxamide. 10-Formyltetrahydrofolate + 1-(5'-Phosphoribosyl)-5-amino-4-imidazolecarboxamide <=> Tetrahydrofolate + 1-(5'-Phosphoribosyl)-5-formamido-4-imidazolecarboxamide (R04560, EC 2.1.2.3). Catalysed by phosphoribosylaminoimidazolecarboxamide formyltransferase / IMP cyclohydrolase: atic (103176558).
11) 1-(5'-Phosphoribosyl)-5-formamido-4-imidazolecarboxamide <=> IMP. IMP + H2O <=> 1-(5'-Phosphoribosyl)-5-formamido-4-imidazolecarboxamide (R01127, EC 3.5.4.10). Catalysed by phosphoribosylaminoimidazolecarboxamide formyltransferase / IMP cyclohydrolase: atic.

Lysine degradation, lysine => saccharopine => acetoacetyl-CoA (module M00032, partly present)
1) L-Lysine <=> N6-(L-1,3-Dicarboxypropyl)-L-lysine. N6-(L-1,3-Dicarboxypropyl)-L-lysine + NADP+ + H2O <=> L-Lysine + 2-Oxoglutarate + NADPH + H+ (R00716, EC 1.5.1.8). Catalysed by alpha-aminoadipic semialdehyde synthase: aass (103179368).
2) N6-(L-1,3-Dicarboxypropyl)-L-lysine <=> L-2-Aminoadipate 6-semialdehyde. N6-(L-1,3-Dicarboxypropyl)-L-lysine + NAD+ + H2O <=> L-Glutamate + L-2-Aminoadipate 6-semialdehyde + NADH + H+ (R02313, EC 1.5.1.9). Catalysed by alpha-aminoadipic semialdehyde synthase: aass.
3) L-2-Aminoadipate 6-semialdehyde <=> L-2-Aminoadipate. L-2-Aminoadipate 6-semialdehyde + NAD+ + H2O <=> L-2-Aminoadipate + NADH + H+ (R03102, EC 1.2.1.31). Catalysed by aldehyde dehydrogenase family 7 member A1: aldh7a1. Alternatively: L-2-Aminoadipate 6-semialdehyde + NADP+ + H2O <=> L-2-Aminoadipate + NADPH + H+ (R03103, EC 1.2.1.31). Catalysed by aldehyde dehydrogenase family 7 member A1: aldh7a1.
4) L-2-Aminoadipate <=> 2-Oxoadipate. L-2-Aminoadipate + 2-Oxoglutarate <=> 2-Oxoadipate + L-Glutamate (R01939, EC 2.6.1.39). Catalysed by kynurenine/2-aminoadipate aminotransferase: aadat (103180238).
5) 2-Oxoadipate + Enzyme N6-(lipoyl)lysine => [Dihydrolipoyllysine-residue succinyltransferase] S-glutaryldihydrolipoyllysine. 2-Oxoadipate + Enzyme N6-(lipoyl)lysine <=> [Dihydrolipoyllysine-residue succinyltransferase] S-glutaryldihydrolipoyllysine + CO2 (R01940, EC 1.2.4.-). Catalysed by 2-oxoadipate dehydrogenase E1 component: dhtkd1 (103187915). Alternatively: 2-Oxoadipate + Thiamin diphosphate <=> 4-Carboxy-1-hydroxybutyryl-ThPP + CO2 (R13166, EC 1.2.4.-). Catalysed by 2-oxoadipate dehydrogenase E1 component: dhtkd1. Then: 4-Carboxy-1-hydroxybutyryl-ThPP + Enzyme N6-(lipoyl)lysine <=> [Dihydrolipoyllysine-residue succinyltransferase] S-glutaryldihydrolipoyllysine + Thiamin diphosphate (R13167, EC 1.2.4.-). Catalysed by 2-oxoadipate dehydrogenase E1 component: dhtkd1.
6) [Dihydrolipoyllysine-residue succinyltransferase] S-glutaryldihydrolipoyllysine => Glutaryl-CoA. Glutaryl-CoA + Enzyme N6-(dihydrolipoyl)lysine <=> CoA + [Dihydrolipoyllysine-residue succinyltransferase] S-glutaryldihydrolipoyllysine (R02571, EC 2.3.1.61). Catalysed by 2-oxoglutarate dehydrogenase E2 component (dihydrolipoamide succinyltransferase): dlst.
* Alternative to steps 5-6: 2-Oxoadipate <=> Glutaryl-CoA. 2-Oxoadipate + CoA + NAD+ <=> Glutaryl-CoA + CO2 + NADH + H+ (R01933, EC 1.2.1.-). Catalysed by dihydrolipoyl dehydrogenase: dldh; 2-oxoglutarate dehydrogenase E2 component (dihydrolipoamide succinyltransferase): dlst; 2-oxoadipate dehydrogenase E1 component: dhtkd1.
7) New starting compound: Enzyme N6-(dihydrolipoyl)lysine <=> Enzyme N6-(lipoyl)lysine. Reaction R07618 (dldh), as in step 4 of module M00036.
8) From the product of step 6: Glutaryl-CoA <=> Crotonoyl-CoA. Reaction R02488. No gene is listed for this step.
9) Crotonoyl-CoA <=> (S)-3-Hydroxybutanoyl-CoA. Reaction R03026 (echs1, 103183149), as in step 26 of module M00087.
10) (S)-3-Hydroxybutanoyl-CoA <=> Acetoacetyl-CoA. Reaction R01975 (hadh), as in step 27 of module M00087.

GPI-anchor biosynthesis, core oligosaccharide (module M00065, partly present)
1) 1-Phosphatidyl-D-myo-inositol <=> (GlcNAc)1 (Ino-P)1. UDP-N-acetyl-D-glucosamine + 1-Phosphatidyl-D-myo-inositol <=> UDP + G00143 (R05916, EC 2.4.1.198). Catalysed by phosphatidylinositol N-acetylglucosaminyltransferase subunit A: piga (103177592); phosphatidylinositol N-acetylglucosaminyltransferase subunit H: pigh (103187522); phosphatidylinositol N-acetylglucosaminyltransferase subunit Q: pigq (103188394); phosphatidylinositol N-acetylglucosaminyltransferase subunit P: pigp (103171880); dolichol phosphate-mannose biosynthesis regulatory protein: dpm2 (103183039); phosphatidylinositol N-acetylglucosaminyltransferase subunit Y: zgc:162634 (103175070).
2) (GlcNAc)1 (Ino-P)1 <=> (GlcN)1 (Ino-P)1. G00143 + H2O <=> G00144 + Acetate (R05917, EC 3.5.1.89). Catalysed by N-acetylglucosaminylphosphatidylinositol deacetylase: pigl (103180539).
3) (GlcN)1 (Ino-P)1 <=> (GlcN)1 (Ino(acyl)-P)1. G00144 + Palmitoyl-CoA <=> G00145 + CoA (R05918, EC 2.3.-.-). Catalysed by glucosaminylphosphatidylinositol acyltransferase: pigw (103180633).
4) (GlcN)1 (Ino(acyl)-P)1 <=> (GlcN)1 (Ino(acyl)-P)1 (Man)1. Dolichyl phosphate D-mannose + G00145 <=> Dolichyl phosphate + G00146 (R05919, EC 2.4.1.-). Catalysed by GPI mannosyltransferase 1 subunit M: pigm (103176236); GPI mannosyltransferase 1 subunit X: pigx (103174600).
5) (GlcN)1 (Ino(acyl)-P)1 (Man)1 <=> (GlcN)1 (Ino(acyl)-P)1 (Man)2. G00146 + Dolichyl phosphate D-mannose <=> G13128 + Dolichyl phosphate (R12350, EC 2.4.1.-). Catalysed by GPI mannosyltransferase 2: pigv (103179568).
6) (GlcN)1 (Ino(acyl)-P)1 (Man)2 <=> (GlcN)1 (Ino(acyl)-P)1 (Man)2 (EtN)1 (P)1. G13128 + Phosphatidylethanolamine <=> G00148 + 1,2-Diacyl-sn-glycerol (R12351, EC 2.7.-.-). Catalysed by GPI ethanolamine phosphate transferase 1: pign (103179936).
7) (GlcN)1 (Ino(acyl)-P)1 (Man)2 (EtN)1 (P)1 <=> (GlcN)1 (Ino(acyl)-P)1 (Man)3 (EtN)1 (P)1. Dolichyl phosphate D-mannose + G00148 <=> Dolichyl phosphate + G00149 (R05922, EC 2.4.1.-). Catalysed by GPI mannosyltransferase 3: pigb (103182729).
8) (GlcN)1 (Ino(acyl)-P)1 (Man)3 (EtN)1 (P)1 <=> (GlcN)1 (Ino(acyl)-P)1 (Man)3 (EtN)2 (P)2. Phosphatidylethanolamine + G00149 <=> 1,2-Diacyl-sn-glycerol + G13044 (R08107, EC 2.7.-.-). Catalysed by GPI ethanolamine phosphate transferase 2/3 subunit F: pigf (103180818); GPI ethanolamine phosphate transferase 3 subunit O: pigo (103176875).
9) (GlcN)1 (Ino(acyl)-P)1 (Man)3 (EtN)2 (P)2 <=> (GlcN)1 (Ino(acyl)-P)1 (Man)3 (EtN)3 (P)3. Phosphatidylethanolamine + G13044 <=> 1,2-Diacyl-sn-glycerol + G13152 (R12702, EC 2.7.-.-). Catalysed by GPI ethanolamine phosphate transferase 2/3 subunit F: pigf; ethanolamine phosphate transferase 2 subunit G: pigg (103177663).

Glycolysis (Embden-Meyerhof pathway), glucose => pyruvate (module M00001, partly present)
1) alpha-D-Glucose <=> alpha-D-Glucose 6-phosphate. Reaction R01786 (103185836, 103185837, 103190172, 103190173, 103190174, 103190177, 103190178, hk2, gck), as in step 1 of module M00549. Alternatively: alpha-D-Glucose + ADP <=> alpha-D-Glucose 6-phosphate + AMP (R09085, EC 2.7.1.147). Catalysed by ADP-dependent glucokinase: adpgk2 (103178909), adpgk (103188726), 121848559.
2) alpha-D-Glucose 6-phosphate <=> D-Fructose 6-phosphate. Reaction R13199 (103188064), as in step 9 of module M00004.
3) D-Fructose 6-phosphate <=> D-Fructose 1,6-bisphosphate. ATP + D-Fructose 6-phosphate <=> ADP + D-Fructose 1,6-bisphosphate (R00756, EC 2.7.1.11). Catalysed by 6-phosphofructokinase 1: 103173554, 103182881, 103190252.
4) D-Fructose 1,6-bisphosphate <=> Glycerone phosphate + D-Glyceraldehyde 3-phosphate (R01068, EC 4.1.2.13). Catalysed by fructose-bisphosphate aldolase, class I: aldocb (103180568).
5) Glycerone phosphate <=> D-Glyceraldehyde 3-phosphate. Reaction R01015. No gene is listed for this step.
6) D-Glyceraldehyde 3-phosphate <=> 3-Phospho-D-glyceroyl phosphate. Reaction R01061 or R01063. No gene is listed for this step.
7) 3-Phospho-D-glyceroyl phosphate <=> 3-Phospho-D-glycerate. ATP + 3-Phospho-D-glycerate <=> ADP + 3-Phospho-D-glyceroyl phosphate (R01512, EC 2.7.2.3). Catalysed by phosphoglycerate kinase: pgk1 (103178972).
8) 3-Phospho-D-glycerate <=> 2-Phospho-D-glycerate. 2-Phospho-D-glycerate <=> 3-Phospho-D-glycerate (R01518, EC 5.4.2.11). Catalysed by 2,3-bisphosphoglycerate-dependent phosphoglycerate mutase: 103187818; bisphosphoglycerate/phosphoglycerate mutase: bpgm (103185559).
9) 2-Phospho-D-glycerate <=> Phosphoenolpyruvate. 2-Phospho-D-glycerate <=> Phosphoenolpyruvate + H2O (R00658, EC 4.2.1.11). Catalysed by enolase 1/2/3: eno1a (103184183); enolase 4: eno4 (103185203).
10) Phosphoenolpyruvate <=> Pyruvate. ATP + Pyruvate <=> ADP + Phosphoenolpyruvate (R00200, EC 2.7.1.40). Catalysed by pyruvate kinase: pkma (103189068).

Photorespiration (module M00532, partly present)
1) D-Ribulose 1,5-bisphosphate <=> 2-Phosphoglycolate + 3-Phospho-D-glycerate. Reaction R03140. No gene is listed for this step.
2) 2-Phosphoglycolate <=> Glycolate. 2-Phosphoglycolate + H2O <=> Glycolate + Orthophosphate (R01334, EC 3.1.3.18). Catalysed by phosphoglycolate phosphatase: pgp (103178671).
3) Glycolate + Oxygen <=> Glyoxylate + Hydrogen peroxide (R00475, EC 1.1.3.15). Catalysed by (S)-2-hydroxy-acid oxidase: 103177796, hao2 (103180177), hao1 (103186438).
4) Hydrogen peroxide => Oxygen. 2 Hydrogen peroxide <=> Oxygen + 2 H2O (R00009, EC 1.11.1.6). Catalysed by catalase: cat (103186029).
5) From the product of step 3: Glyoxylate + L-Glutamate <=> 2-Oxoglutarate + Glycine. Glycine + 2-Oxoglutarate <=> Glyoxylate + L-Glutamate (R00372, EC 2.6.1.44). Catalysed by alanine-glyoxylate transaminase / serine-glyoxylate transaminase / serine-pyruvate transaminase: 103188322.
* Alternative to step 5: Glyoxylate <=> Glycine. L-Alanine + Glyoxylate <=> Pyruvate + Glycine (R00369, EC 2.6.1.44). Catalysed by alanine-glyoxylate transaminase / serine-glyoxylate transaminase / serine-pyruvate transaminase: 103188322.
6) Glycine <=> L-Serine. Reaction R00945 (shmt2, shmt1), as in step 1 of module M00141.
7) L-Serine + Glyoxylate <=> Hydroxypyruvate + Glycine (R00588, EC 2.6.1.45). Catalysed by alanine-glyoxylate transaminase / serine-glyoxylate transaminase / serine-pyruvate transaminase: 103188322.
8) Hydroxypyruvate <=> D-Glycerate. D-Glycerate + NAD+ <=> Hydroxypyruvate + NADH + H+ (R01388, EC 1.1.1.81). Catalysed by glyoxylate/hydroxypyruvate reductase: 103182154. Alternatively: D-Glycerate + NADP+ <=> Hydroxypyruvate + NADPH + H+ (R01392, EC 1.1.1.79, 1.1.1.81). Catalysed by glyoxylate/hydroxypyruvate reductase: 103182154.
9) D-Glycerate <=> 3-Phospho-D-glycerate. Reaction R01514. No gene is listed for this step.
10) From the product of step 7: Glycine <=> Ammonia. Reaction R01221 (gldc, dldh, amt, gcshb), as in step 4 of module M00621.

Reductive pentose phosphate cycle (Calvin cycle) (module M00165, partly present)
1) CO2 + D-Ribulose 1,5-bisphosphate <=> 3-Phospho-D-glycerate. Reaction R00024. No gene is listed for this step.
2) 3-Phospho-D-glycerate <=> 3-Phospho-D-glyceroyl phosphate. Reaction R01512 (pgk1), as in step 7 of module M00001.
3) 3-Phospho-D-glyceroyl phosphate <=> D-Glyceraldehyde 3-phosphate. Reaction R01061 or R01063. No gene is listed for this step.
4) D-Glyceraldehyde 3-phosphate <=> Glycerone phosphate. Reaction R01015. No gene is listed for this step.
5) D-Glyceraldehyde 3-phosphate + Glycerone phosphate <=> D-Fructose 1,6-bisphosphate. Reaction R01068 (aldocb), as in step 4 of module M00001.
6) D-Fructose 1,6-bisphosphate <=> D-Fructose 6-phosphate. D-Fructose 1,6-bisphosphate + H2O <=> D-Fructose 6-phosphate + Orthophosphate (R00762, EC 3.1.3.11). Catalysed by fructose-1,6-bisphosphatase I: 103188177, 103188178.
7) D-Fructose 6-phosphate + D-Glyceraldehyde 3-phosphate <=> D-Erythrose 4-phosphate + D-Xylulose 5-phosphate. Reaction R01067 (103185044, 121852305), as in step 8 of module M00004.
8) D-Erythrose 4-phosphate + Glycerone phosphate <=> Sedoheptulose 1,7-bisphosphate. Sedoheptulose 1,7-bisphosphate <=> Glycerone phosphate + D-Erythrose 4-phosphate (R01829, EC 4.1.2.13). Catalysed by fructose-bisphosphate aldolase, class I: aldocb.
9) From the product of step 7: D-Erythrose 4-phosphate + D-Fructose 6-phosphate <=> Sedoheptulose 7-phosphate + D-Glyceraldehyde 3-phosphate. Reaction R08575 (taldo1), as in step 7 of module M00004.
10) From the product of step 8: Sedoheptulose 1,7-bisphosphate <=> Sedoheptulose 7-phosphate. Reaction R01845. No gene is listed for this step.
11) Sedoheptulose 7-phosphate + D-Glyceraldehyde 3-phosphate <=> D-Ribose 5-phosphate + D-Xylulose 5-phosphate. Reaction R01641 (103185044, 121852305), as in step 6 of module M00004.
12) D-Ribose 5-phosphate <=> D-Ribulose 5-phosphate. Reaction R01056 (rpia), as in step 5 of module M00004.
13) From the product of step 11: D-Xylulose 5-phosphate <=> D-Ribulose 5-phosphate. Reaction R01529 (rpe), as in step 4 of module M00004.
14) D-Ribulose 5-phosphate <=> D-Ribulose 1,5-bisphosphate. Reaction R01523. No gene is listed for this step.

O-glycan biosynthesis, mannose type (core M3) (module M00872, partly present)
1) Dolichyl phosphate D-mannose + [Protein]-L-serine <=> (Man)1 (Ser/Thr)1. Dolichyl phosphate D-mannose + [Protein]-L-serine <=> Dolichyl phosphate + G13027 (R07620, EC 2.4.1.109). Catalysed by dolichyl-phosphate-mannose-protein mannosyltransferase: pomt1 (103183034), pomt2 (103189968).
2) (Man)1 (Ser/Thr)1 <=> (GlcNAc)1 (Man)1 (Ser/Thr)1. UDP-N-acetyl-D-glucosamine + G13027 <=> UDP + G13087 (R11407, EC 2.4.1.312). Catalysed by protein O-mannose beta-1,4-N-acetylglucosaminyltransferase: pomgnt2 (103187059).
3) (GlcNAc)1 (Man)1 (Ser/Thr)1 <=> O-mannose core M3. G13087 + UDP-N-acetyl-D-galactosamine <=> O-mannose core M3 + UDP (R12292, EC 2.4.1.313). Catalysed by beta-1,3-N-acetylgalactosaminyltransferase 2: b3galnt2 (103178875).
4) O-mannose core M3 <=> Phospho-core M3. O-mannose core M3 + ATP <=> Phospho-core M3 + ADP (R12293, EC 2.7.1.183). Catalysed by glycoprotein-mannosyl O6-kinase: pomk (103191503).
5) New starting compound: CTP + D-Ribitol 5-phosphate <=> CDP-ribitol. CTP + D-Ribitol 5-phosphate <=> Diphosphate + CDP-ribitol (R02921, EC 2.7.7.40). Catalysed by D-ribitol-5-phosphate cytidylyltransferase: crppa (103182656).
6) CDP-ribitol + Phospho-core M3 <=> (GalNAc)1 (GlcNAc)1 (Man)1 (Rib-ol)1 (P)2 (Ser/Thr)1. Phospho-core M3 + CDP-ribitol <=> G13093 + CMP (R12294, EC 2.7.8.-). Catalysed by fukutin: fktn (103178617).
7) (GalNAc)1 (GlcNAc)1 (Man)1 (Rib-ol)1 (P)2 (Ser/Thr)1 <=> (GalNAc)1 (GlcNAc)1 (Man)1 (Rib-ol)2 (P)3 (Ser/Thr)1. Reaction R12295. No gene is listed for this step.
8) (GalNAc)1 (GlcNAc)1 (Man)1 (Rib-ol)2 (P)3 (Ser/Thr)1 <=> (GalNAc)1 (GlcNAc)1 (Man)1 (Rib-ol)2 (Xyl)1 (P)3 (Ser/Thr)1. UDP-D-xylose + G13094 <=> UDP + G13095 (R12244, EC 2.4.2.61). Catalysed by alpha-dystroglycan beta1,4-xylosyltransferase: rxylt1 (103179815).
9) (GalNAc)1 (GlcNAc)1 (Man)1 (Rib-ol)2 (Xyl)1 (P)3 (Ser/Thr)1 <=> (GalNAc)1 (GlcA)1 (GlcNAc)1 (Man)1 (Rib-ol)2 (Xyl)1 (P)3 (Ser/Thr)1. Reaction R12296. No gene is listed for this step.
10) (GalNAc)1 (GlcA)1 (GlcNAc)1 (Man)1 (Rib-ol)2 (Xyl)1 (P)3 (Ser/Thr)1 <=> (GalNAc)1 (GlcA)1 (GlcNAc)1 (Man)1 (Rib-ol)2 (Xyl)2 (P)3 (Ser/Thr)1. G13096 + UDP-D-xylose <=> G13097 + UDP (R12297, EC 2.4.2.-). Catalysed by glycosyltransferase-like protein LARGE: large1 (103181844), 103191190.
11) (GalNAc)1 (GlcA)1 (GlcNAc)1 (Man)1 (Rib-ol)2 (Xyl)2 (P)3 (Ser/Thr)1 <=> (GalNAc)1 (GlcA)2 (GlcNAc)1 (Man)1 (Rib-ol)2 (Xyl)2 (P)3 (Ser/Thr)1. G13097 + UDP-D-glucuronate <=> G13098 + UDP (R12298, EC 2.4.1.-). Catalysed by glycosyltransferase-like protein LARGE: large1, 103191190.

Tetrahydrofolate biosynthesis, GTP => THF (module M00126, partly present)
1) GTP <=> Formamidopyrimidine nucleoside triphosphate. Reaction R00428 (gch1, gch2), as in step 1 of module M00842.
2) Formamidopyrimidine nucleoside triphosphate <=> 2,5-Diaminopyrimidine nucleoside triphosphate. Reaction R05046 (gch1, gch2), as in step 2 of module M00842.
3) 2,5-Diaminopyrimidine nucleoside triphosphate <=> 2,5-Diamino-6-(5'-triphosphoryl-3',4'-trihydroxy-2'-oxopentyl)-amino-4-oxopyrimidine. Reaction R05048 (gch1, gch2), as in step 3 of module M00842.
4) 2,5-Diamino-6-(5'-triphosphoryl-3',4'-trihydroxy-2'-oxopentyl)-amino-4-oxopyrimidine <=> 7,8-Dihydroneopterin 3'-triphosphate. Reaction R04639 (gch1, gch2), as in step 4 of module M00842.
5) 7,8-Dihydroneopterin 3'-triphosphate <=> Dihydroneopterin phosphate. Reaction R04638. No gene is listed for this step.
6) Dihydroneopterin phosphate <=> 7,8-Dihydroneopterin. Reaction R04621. No gene is listed for this step.
* Alternative to steps 5-6: 7,8-Dihydroneopterin 3'-triphosphate <=> 7,8-Dihydroneopterin. 7,8-Dihydroneopterin 3'-triphosphate + 3 H2O <=> 7,8-Dihydroneopterin + 3 Orthophosphate (R04620, EC 3.1.3.1). Catalysed by alkaline phosphatase: alpl (103181381), 103184426.
7) 7,8-Dihydroneopterin <=> 6-(Hydroxymethyl)-7,8-dihydropterin. Reaction R03504. No gene is listed for this step.
8) 6-(Hydroxymethyl)-7,8-dihydropterin <=> 6-Hydroxymethyl-7,8-dihydropterin diphosphate. Reaction R03503. No gene is listed for this step.
9) From the product of step 7: 6-(Hydroxymethyl)-7,8-dihydropterin <=> Dihydropteroate. Reaction R03066. No gene is listed for this step.
10) From the product of step 8: 6-Hydroxymethyl-7,8-dihydropterin diphosphate <=> Dihydropteroate. Reaction R03067. No gene is listed for this step.
11) Dihydropteroate <=> Dihydrofolate. ATP + Dihydropteroate + L-Glutamate <=> ADP + Orthophosphate + Dihydrofolate (R02237, EC 6.3.2.17). Catalysed by folylpolyglutamate synthase: fpgs (103184678).
12) Dihydrofolate <=> Tetrahydrofolate. Tetrahydrofolate + NAD+ <=> Dihydrofolate + NADH + H+ (R00936, EC 1.5.1.3). Catalysed by dihydrofolate reductase: zgc:153031 (103179903), dhfr (103182682). Alternatively: Tetrahydrofolate + NADP+ <=> Dihydrofolate + NADPH + H+ (R00939, EC 1.5.1.3). Catalysed by dihydrofolate reductase: zgc:153031, dhfr.

Methionine salvage pathway (module M00034, partly present)
1) L-Methionine <=> S-Adenosyl-L-methionine. Reaction R00177 (103182390, 103186728, 103187804, mat2b), as in step 1 of module M00035.
2) S-Adenosyl-L-methionine <=> S-Adenosylmethioninamine. S-Adenosyl-L-methionine + H+ <=> S-Adenosylmethioninamine + CO2 (R00178, EC 4.1.1.50). Catalysed by S-adenosylmethionine decarboxylase: amd1 (103178957), 103179450.
3) S-Adenosylmethioninamine <=> 5'-Methylthioadenosine. S-Adenosylmethioninamine + Putrescine <=> 5'-Methylthioadenosine + Spermidine (R01920, EC 2.5.1.16). Catalysed by spermidine synthase: srm (103181364).
4) 5'-Methylthioadenosine <=> 5-Methylthio-D-ribose. Reaction R01401. No gene is listed for this step.
5) 5-Methylthio-D-ribose <=> S-Methyl-5-thio-D-ribose 1-phosphate. Reaction R04143. No gene is listed for this step.
* Alternative to steps 4-5: 5'-Methylthioadenosine <=> S-Methyl-5-thio-D-ribose 1-phosphate. 5'-Methylthioadenosine + Orthophosphate <=> Adenine + S-Methyl-5-thio-D-ribose 1-phosphate (R01402, EC 2.4.2.28). Catalysed by 5'-methylthioadenosine phosphorylase: mtap (103182849); purine-nucleoside/S-methyl-5'-thioadenosine phosphorylase / adenosine deaminase: 103177523.
6) S-Methyl-5-thio-D-ribose 1-phosphate <=> S-Methyl-5-thio-D-ribulose 1-phosphate. Reaction R04420. No gene is listed for this step.
7) S-Methyl-5-thio-D-ribulose 1-phosphate <=> 2,3-Diketo-5-methylthiopentyl-1-phosphate. S-Methyl-5-thio-D-ribulose 1-phosphate <=> 2,3-Diketo-5-methylthiopentyl-1-phosphate + H2O (R07392, EC 4.2.1.109). Catalysed by methylthioribulose-1-phosphate dehydratase: 103191577.
8) 2,3-Diketo-5-methylthiopentyl-1-phosphate <=> 2-Hydroxy-3-keto-5-methylthiopentenyl-1-phosphate. Reaction R07393. No gene is listed for this step.
9) 2-Hydroxy-3-keto-5-methylthiopentenyl-1-phosphate <=> 1,2-Dihydroxy-5-(methylthio)pent-1-en-3-one. Reaction R07394. No gene is listed for this step.
* Alternative to steps 8-9: 2,3-Diketo-5-methylthiopentyl-1-phosphate <=> 1,2-Dihydroxy-5-(methylthio)pent-1-en-3-one. 2,3-Diketo-5-methylthiopentyl-1-phosphate + H2O <=> 1,2-Dihydroxy-5-(methylthio)pent-1-en-3-one + Orthophosphate (R07395, EC 3.1.3.77). Catalysed by enolase-phosphatase E1: enoph1 (103175781).
10) 1,2-Dihydroxy-5-(methylthio)pent-1-en-3-one <=> 4-Methylthio-2-oxobutanoic acid. 1,2-Dihydroxy-5-(methylthio)pent-1-en-3-one + Oxygen <=> 4-Methylthio-2-oxobutanoic acid + Formate (R07364, EC 1.13.11.54). Catalysed by 1,2-dihydroxy-3-keto-5-methylthiopentene dioxygenase: adi1 (103185966).
11) 4-Methylthio-2-oxobutanoic acid <=> L-Methionine. 4-Methylthio-2-oxobutanoic acid + L-Glutamate <=> L-Methionine + 2-Oxoglutarate (R07396, EC 2.6.1.5). Catalysed by tyrosine aminotransferase: tat.

Gluconeogenesis, oxaloacetate => fructose-6P (module M00003, partly present)
1) Oxaloacetate <=> Phosphoenolpyruvate. GTP + Oxaloacetate <=> GDP + Phosphoenolpyruvate + CO2 (R00431, EC 4.1.1.32). Catalysed by phosphoenolpyruvate carboxykinase (GTP): 103171639, 103171656. Alternatively: ITP + Oxaloacetate <=> IDP + Phosphoenolpyruvate + CO2 (R00726, EC 4.1.1.32). Catalysed by phosphoenolpyruvate carboxykinase (GTP): 103171639, 103171656.
2) Phosphoenolpyruvate <=> 2-Phospho-D-glycerate. Reaction R00658 (eno1a, eno4), as in step 9 of module M00001.
3) 2-Phospho-D-glycerate <=> 3-Phospho-D-glycerate. Reaction R01518 (103187818, bpgm), as in step 8 of module M00001.
4) 3-Phospho-D-glycerate <=> 3-Phospho-D-glyceroyl phosphate. Reaction R01512 (pgk1), as in step 7 of module M00001.
5) 3-Phospho-D-glyceroyl phosphate <=> D-Glyceraldehyde 3-phosphate. Reaction R01061 or R01063. No gene is listed for this step.
6) D-Glyceraldehyde 3-phosphate <=> Glycerone phosphate. Reaction R01015. No gene is listed for this step.
7) Glycerone phosphate + D-Glyceraldehyde 3-phosphate <=> D-Fructose 1,6-bisphosphate. Reaction R01068 (aldocb), as in step 4 of module M00001.
8) D-Fructose 1,6-bisphosphate <=> D-Fructose 6-phosphate. Reaction R00762 (103188177, 103188178), as in step 6 of module M00165.

NAD biosynthesis, tryptophan => quinolinate => NAD (module M00912, partly present)
1) L-Tryptophan <=> L-Formylkynurenine. Reaction R00678 (103187176, 121849598, 121851514, ido1), as in step 1 of module M00038.
2) L-Formylkynurenine <=> L-Kynurenine. Reaction R01959 (afmid), as in step 2 of module M00038.
3) L-Kynurenine <=> 3-Hydroxy-L-kynurenine. Reaction R01960 (103171596), as in step 3 of module M00038.
4) 3-Hydroxy-L-kynurenine <=> 3-Hydroxyanthranilate. Reaction R02668 (kynu), as in step 4 of module M00038.
5) 3-Hydroxyanthranilate <=> 2-Amino-3-carboxymuconate semialdehyde. Reaction R02665 (haao), as in step 5 of module M00038.
6) 2-Amino-3-carboxymuconate semialdehyde <=> Quinolinate. Quinolinate + H2O <=> 2-Amino-3-carboxymuconate semialdehyde (R04293). Non-enzymatic.
7) Quinolinate <=> Nicotinate D-ribonucleotide. Reaction R03348. No gene is listed for this step.
8) Nicotinate D-ribonucleotide <=> Deamino-NAD+. ATP + Nicotinate D-ribonucleotide <=> Diphosphate + Deamino-NAD+ (R03005, EC 2.7.7.1, 2.7.7.18). Catalysed by nicotinamide mononucleotide adenylyltransferase: nmnat3 (103175189), nmnat2 (103179988), 103184238.
9) Deamino-NAD+ <=> NAD+. ATP + Deamino-NAD+ + L-Glutamine + H2O <=> AMP + Diphosphate + NAD+ + L-Glutamate (R00257, EC 6.3.5.1). Catalysed by NAD+ synthase (glutamine-hydrolysing): nadsyn1 (103175010).

De novo pyrimidine biosynthesis, glutamine (+ PRPP) => UMP (module M00051, partly present)
1) L-Glutamine <=> Carbamoyl phosphate. 2 ATP + L-Glutamine + HCO3- + H2O <=> 2 ADP + Orthophosphate + L-Glutamate + Carbamoyl phosphate (R00575, EC 6.3.5.5). Catalysed by carbamoyl-phosphate synthase / aspartate carbamoyltransferase / dihydroorotase: cad (103185793).
2) Carbamoyl phosphate <=> N-Carbamoyl-L-aspartate. Carbamoyl phosphate + L-Aspartate <=> Orthophosphate + N-Carbamoyl-L-aspartate (R01397, EC 2.1.3.2). Catalysed by carbamoyl-phosphate synthase / aspartate carbamoyltransferase / dihydroorotase: cad.
3) N-Carbamoyl-L-aspartate <=> (S)-Dihydroorotate. (S)-Dihydroorotate + H2O <=> N-Carbamoyl-L-aspartate (R01993, EC 3.5.2.3). Catalysed by carbamoyl-phosphate synthase / aspartate carbamoyltransferase / dihydroorotase: cad.
4) (S)-Dihydroorotate <=> Orotate. (S)-Dihydroorotate + Quinone <=> Orotate + Hydroquinone (R01868, EC 1.3.5.2). Catalysed by dihydroorotate dehydrogenase: dhodh (103175984).
5) Orotate + 5-Phospho-alpha-D-ribose 1-diphosphate <=> Orotidine 5'-phosphate. Orotidine 5'-phosphate + Diphosphate <=> Orotate + 5-Phospho-alpha-D-ribose 1-diphosphate (R01870, EC 2.4.2.10). Catalysed by uridine monophosphate synthetase: umps (103176424).
6) Orotidine 5'-phosphate <=> UMP. Orotidine 5'-phosphate <=> UMP + CO2 (R00965, EC 4.1.1.23). Catalysed by uridine monophosphate synthetase: umps.

Malonate semialdehyde pathway, propanoyl-CoA => acetyl-CoA (module M00013, partly present)
1) Propanoyl-CoA <=> Propenoyl-CoA. Electron-transferring flavoprotein + Propanoyl-CoA <=> Reduced electron-transferring flavoprotein + Propenoyl-CoA (R04432, EC 1.3.8.1). Catalysed by butyryl-CoA dehydrogenase: acads. Alternatively: Propanoyl-CoA + Oxygen <=> Propenoyl-CoA + Hydrogen peroxide (R12356, EC 1.3.3.6). Catalysed by acyl-CoA oxidase: acox1, acox3.
2) Propenoyl-CoA <=> 3-Hydroxypropionyl-CoA. 3-Hydroxypropionyl-CoA <=> Propenoyl-CoA + H2O (R03045, EC 4.2.1.17). Catalysed by enoyl-CoA hydratase: echs1; enoyl-CoA hydratase / long-chain 3-hydroxyacyl-CoA dehydrogenase: 103183149.
3) 3-Hydroxypropionyl-CoA <=> 3-Hydroxypropanoate. 3-Hydroxypropanoate + CoA <=> 3-Hydroxypropionyl-CoA + H2O (R03158, EC 3.1.2.4). Catalysed by 3-hydroxyisobutyryl-CoA hydrolase: hibch (103176535).
4) 3-Hydroxypropanoate <=> 3-Oxopropanoate. Reaction R01608. No gene is listed for this step.
